Biosynthesis of unsaturated fatty acids in Caldisericum exile (strain DSM 21853 / NBRC 104410 / AZM16c01)
Subsystem of Path2Models BMID000000141653, a genome-scale metabolic model of Caldisericum exile (strain DSM 21853 / NBRC 104410 / AZM16c01). It holds 4 reactions and 5 genes.
The model assigns no subsystems; reactions are grouped by the KEGG pathway of their KEGG reaction, so a group may be only a fragment of its pathway. Arrows are two-way because the pipeline did not curate directions.

- H2O + (2E)-Octadecenoyl-[acp] ⇌ 3-Hydroxyoctadecanoyl-[acp] in the intracellular. R07764 (EC 4.2.1.134), encoded by CSE_01790 or CSE_07950. KEGG R07764.
- H(+) + 3-Oxostearoyl-[acp] + NADPH ⇌ 3-Hydroxyoctadecanoyl-[acp] + NADP(+) in the intracellular. R07763 (EC 1.1.1.100), encoded by CSE_01820 or CSE_12920. KEGG R07763.
- H(+) + 3-oxooctadecanoyl-CoA(4-) + NADPH ⇌ 3-hydroxyoctadecanoyl-CoA(4-) + NADP(+) in the intracellular. R07759 (EC 1.1.1.-, 1.1.1.211, 1.1.1.330), encoded by CSE_01820 or CSE_12920. KEGG R07759.
- CO(2) + 3-Oxostearoyl-[acp] + holo-[acyl-carrier protein] ⇌ carboxyacetyl-[acyl-carrier protein] + palmitoyl-[acyl-carrier protein] in the intracellular. R07762 (EC 2.3.1.179, 2.3.1.199, 2.3.1.41), encoded by CSE_01840. KEGG R07762.